One subsystem of OptFlux repository model STM_v1.0, a genome-scale metabolic model of Salmonella enterica subsp. enterica serovar Typhimurium str. LT2: 2 reactions and 3 genes.

- ATP + Ammonium + L-Glutamate -> ADP + Phosphate + H + L-Glutamine in the cytosol. glutamine synthetase (EC 6.3.1.2), encoded by glnA.
- H + Nicotinamide-adenine-dinucleotide-phosphate--reduced + 2-Oxoglutarate + L-Glutamine -> Nicotinamide-adenine-dinucleotide-phosphate + 2 L-Glutamate in the cytosol. glutamate synthase NADPH (EC 1.4.1.13), encoded by gltB and gltD.

Subsystem: Glutamate metabolism